Cardiolipin Biosynthesis CL(10:0/15:1(11Z)/15:1(11Z)/30:0) (SMP0004118, PW004916)

Organism: Saccharomyces cerevisiae
Category: Metabolite Pathway / Metabolic

Summary
The biosynthesis of cardiolipin (CL) begins in the endoplasmic reticulum. Glycerone phosphate interacts with an NADPH resulting in the release of NADP and glycerol 3-phosphate. Glycerol 3-phosphate reacts with glycerol-3-phosphate O-acyltransferase resulting in the release of 1-acyl-sn-glycerol 3-phosphate (lysophosphatidic acid or LysoPA). The resulting compound reacts with an acyl-CoA via lysophosphatidate acyltransferase, resulting in the release of a phosphatidic acid (PA or 1,2-diacyl-sn-glycerol 3-phosphate). Phosphatidic acid is transported to the mitochondrial outer membrane. Once in, it gets transported into the mitochondrial inner membrane. The phosphatidic acid reacts with cytidine triphosphate through a phosphatidate cytidyltransferase resulting in the release of a CDP-diacylglycerol (CDP-DG). The resulting compound reacts with a glycerol 3-phosphate through a CDP-diacylglycerol-glycerol-3-phosphate 3-phosphatidyltransferase resulting in the release of cytidine monophosphate and phosphatidylglycerophosphate (PGP). PGP reacts with phosphatidylglycerophosphatase GEP4 resulting in the release of phosphatidylglycerol (PG). PG reacts with a CDP-DG through a cardiolipin synthase resulting in the release of CL and cytidine monophosphate. Cardiolipin remodelling begins with the removal of an acyl chain to form 1-monolysocardiolipin (1-MLCL) via the lipase Cld1p. This is followed by the enzyme Taz1p transferring an acyl chain from a phospholipid (e.g. phosphatidylcholine) to reform cardiolipin.

Proteins
Glycerol-3-phosphate O-acyltransferase 2 (GPT2, P36148); Glycerol-3-phosphate O-acyltransferase 1 (SCT1, P32784); acyl-CoA:lyso-phospholipid acyltransferase (ALE1, Q08548); Probable 1-acyl-sn-glycerol-3-phosphate acyltransferase (SLC1, P33333); Lipase 4 (TGL4, P36165); Lysophosphatidic acid:oleoyl-CoA acyltransferase 1 (LOA1, Q06508); Lipase 5 (TGL5, Q12043); CDP-diacylglycerol--glycerol-3-phosphate 3-phosphatidyltransferase (PGS1, P25578); Phosphatidate cytidylyltransferase, mitochondrial (TAM41, P53230); Phosphatidylglycerophosphatase GEP4, mitochondrial (GEP4, P38812); Protein UPS1, mitochondrial (UPS1, Q05776); Mitochondrial distribution and morphology protein 34 (MDM34, P53083); Phosphatidate cytidylyltransferase (CDS1, P38221); Mitochondrial distribution and morphology protein 35 (MDM35, O60200); Maintenance of mitochondrial morphology protein 1 (MMM1, P41800); Mitochondrial distribution and morphology protein 10 (MDM10, P18409); Mitochondrial distribution and morphology protein 12 (MDM12, Q92328); Cardiolipin synthase (CMP-forming) (CRD1, Q07560); lipase Cldp1 (CENPK1137D_3078, N1P9W4); transacylase Taz1p (CENPK1137D_1833, N1NWI7)

Metabolites
(2E)-Hexadecenoyl-CoA; 1-MLCL(0:0/16:0/16:0/16:0); 1-palmitoylglycerol 3-phosphate; 2-MLCL(16:0/16:0/16:0/0:0); CDP-DG(10:0/15:1(11Z)); CDP-DG(15:1(11Z)/30:0); CL(10:0/15:1(11Z)/15:1(11Z)/30:0); Coenzyme A; Cytidine monophosphate; Cytidine triphosphate; Glycerol 3-phosphate; Glycerone phosphate; Hydrogen Ion; NADP; NADPH; PA(10:0/15:1(11Z)); PG(16:0/16:0); PGP(16:0/16:0); Palmityl-CoA; Phosphate; Pyrophosphate; Water

Steps
1. Hydrogen Ion + Glycerone phosphate + NADPH => NADP + Glycerol 3-phosphate
2. (2E)-Hexadecenoyl-CoA + Glycerol 3-phosphate => Coenzyme A + 1-palmitoylglycerol 3-phosphate; enzyme: Glycerol-3-phosphate O-acyltransferase (GPT2, SCT1)
3. Palmityl-CoA + 1-palmitoylglycerol 3-phosphate => Coenzyme A + PA(10:0/15:1(11Z)); enzyme: oleoyl-CoA: lysophosphatidate acyltransferase (LOA1, ALE1, TGL4, SLC1, TGL5)
4. Transport: PA(10:0/15:1(11Z)) [Mitochondrial Outer Membrane] => PA(10:0/15:1(11Z)) [Inner Membrane]; transporter: Ups1/Mdm35p heterodimer (UPS1, MDM35)
5. Transport: PA(10:0/15:1(11Z)) [Endoplasmic Reticulum] => PA(10:0/15:1(11Z)) [Mitochondrial Outer Membrane]; transporter: ERMES COMPLEX (MMM1, MDM12, MDM10, MDM34)
6. Cytidine triphosphate + Hydrogen Ion + PA(10:0/15:1(11Z)) => Pyrophosphate + CDP-DG(10:0/15:1(11Z)); enzyme: Phosphatidate cytidylyltransferase (CDS1, TAM41); EC 2.7.7.41
7. Glycerol 3-phosphate + CDP-DG(10:0/15:1(11Z)) => Cytidine monophosphate + PGP(16:0/16:0) + Hydrogen Ion; enzyme: CDP-diacylglycerol--glycerol-3-phosphate 3-phosphatidyltransferase (PGS1); EC 2.7.8.5
8. Water + PGP(16:0/16:0) => PG(16:0/16:0) + Phosphate; enzyme: Phosphatidylglycerophosphatase GEP4, mitochondrial (GEP4); EC 3.1.3.27
9. PG(16:0/16:0) + CDP-DG(15:1(11Z)/30:0) => Cytidine monophosphate + Hydrogen Ion + CL(10:0/15:1(11Z)/15:1(11Z)/30:0); enzyme: Cardiolipin synthase (CMP-forming) (CRD1); EC 2.7.8.41
10. CL(10:0/15:1(11Z)/15:1(11Z)/30:0) => CL(10:0/15:1(11Z)/15:1(11Z)/30:0) (the change is not specified)
11. CL(10:0/15:1(11Z)/15:1(11Z)/30:0) => 1-MLCL(0:0/16:0/16:0/16:0); enzyme: lipase Cldp1 (CENPK1137D_3078)
12. 1-MLCL(0:0/16:0/16:0/16:0) => 2-MLCL(16:0/16:0/16:0/0:0)
13. 2-MLCL(16:0/16:0/16:0/0:0) => 2-MLCL(16:0/16:0/16:0/0:0) (the change is not specified)
14. 2-MLCL(16:0/16:0/16:0/0:0) => CL(10:0/15:1(11Z)/15:1(11Z)/30:0); enzyme: transacylase Taz1p (CENPK1137D_1833)

References
PMID 8196651, PMID 7961476, PMID 15210723, PMID 7476212, PMID 8789261, PMID 9169874, PMID 11544256, PMID 8196765, PMID 24374639, PMID 7608137, PMID 1332308, PMID 8972579, PMID 8203164